One subsystem of AGORA 1.03 Ruminococcus flavefaciens FD-1, a genome-scale metabolic model of Ruminococcus flavefaciens FD-1: 9 reactions and 13 genes.

- L-alanine ⇌ D-alanine in the cytosol. Alanine Racemase (EC 5.1.1.1), encoded by 641112.4.peg.3535.
- 2 D-alanine + ATP → ADP + D-Alanyl-D-alanine + H+ + phosphate in the cytosol. D-alanine--D-alanine ligase (EC 6.3.2.4), encoded by unknown gene.
- N-acetyl-L-aspartate(2-) + H2O → acetate + L-aspartate(1-) in the cytosol. N-Acetyl-L-Aspartate Amidohydrolase (EC 3.5.1.14, 3.5.1.15), encoded by g.2724.peg.1219.
- L-aspartate(1-) + ATP + L-citrulline → AMP + N(omega)-(L-Arginino)succinate + H+ + Diphosphate in the cytosol. Argininosuccinate Synthase (EC 6.3.4.5), encoded by 641112.4.peg.2972.
- N(omega)-(L-Arginino)succinate ⇌ L-argininium(1+) + Fumarate in the cytosol. Argininosuccinate Lyase (EC 4.3.2.1), encoded by 641112.4.peg.2974.
- L-aspartate(1-) + ATP + L-glutamine + H2O → AMP + L-asparagine + L-glutamate(1-) + H+ + Diphosphate in the cytosol. Asparagine Synthase (Glutamine-Hydrolysing) (EC 6.3.5.4), encoded by 641112.4.peg.1429 or 641112.4.peg.145 or 641112.4.peg.2342 or 641112.4.peg.3024.
- 2-Oxoglutarate + L-aspartate(1-) ⇌ L-glutamate(1-) + Oxaloacetate in the cytosol. Aspartate Transaminase (EC 2.6.1.1), encoded by 641112.4.peg.104 or 641112.4.peg.1507 or 641112.4.peg.3669.
- L-aspartate(1-) + ATP + Ammonium → AMP + L-asparagine + H+ + Diphosphate in the cytosol. asparagine synthetase (EC 6.3.1.1, 6.3.5.4), encoded by 641112.4.peg.1498.
- L-aspartate(1-) → Fumarate + Ammonium in the cytosol. L-aspartase (EC 4.3.1.1), encoded by 641112.4.peg.420.

Subsystem: Alanine and aspartate metabolism